De Novo Triacylglycerol Biosynthesis TG(19:0/21:0/8:0) (SMP0101000, PW102040)

Organism: Mus musculus
Category: Metabolic

Steps:
1. NADH + Dihydroxyacetone phosphate + Hydrogen Ion => NAD + Glycerol 3-phosphate; catalysed by Glycerol-3-phosphate dehydrogenase [NAD(+)], cytoplasmic (Gpd1)
2. Nonadecanoyl-CoA + Glycerol 3-phosphate => Coenzyme A + LPA(19:0/0:0); catalysed by Glycerol-3-phosphate acyltransferase 1, mitochondrial (Gpam)
3. Transport: LPA(19:0/0:0) [Mitochondrial Outer Membrane] => LPA(19:0/0:0) [Endoplasmic Reticulum Membrane]
4. Heneicosanoyl-CoA + LPA(19:0/0:0) => Coenzyme A + PA(19:0/21:0); catalysed by 1-acyl-sn-glycerol-3-phosphate acyltransferase beta (Agpat2)
5. Water + PA(19:0/21:0) => DG(19:0/21:0/0:0) + Phosphate; catalysed by Phosphatidate phosphatase LPIN1 (Lpin1)
6. DG(19:0/21:0/0:0) + Octanoyl-CoA => Coenzyme A + TG(19:0/21:0/8:0); catalysed by Diacylglycerol O-acyltransferase 1 (Dgat1)

Linked pathways:
Glycolysis via Dihydroxyacetone phosphate

Proteins:
Diacylglycerol O-acyltransferase 1 (Dgat1, Q9Z2A7); Glycerol-3-phosphate acyltransferase 1, mitochondrial (Gpam, Q61586); Phosphatidate phosphatase LPIN1 (Lpin1, Q91ZP3); 1-acyl-sn-glycerol-3-phosphate acyltransferase beta (Agpat2, Q8K3K7); Glycerol-3-phosphate dehydrogenase [NAD(+)], cytoplasmic (Gpd1, P13707)

Metabolites:
Coenzyme A; DG(19:0/21:0/0:0); Dihydroxyacetone phosphate; Glycerol 3-phosphate; Heneicosanoyl-CoA; Hydrogen Ion; LPA(19:0/0:0); NAD; NADH; Nonadecanoyl-CoA; Octanoyl-CoA; PA(19:0/21:0); Phosphate; TG(19:0/21:0/8:0); Water

Summary:
A triglyceride (TG, triacylglycerol, TAG, or triacylglyceride) is an ester derived from glycerol and three fatty acids. Triglycerides are the main constituents of body fat in humans and other animals, as well as vegetable fat. They are also present in the blood to enable the bidirectional transference of adipose fat and blood glucose from the liver, and are a major component of human skin oils (Wikipedia). De novo biosynthesis of triglycerides is also known as the phosphatidic acid pathway, and it is mainly associated with the liver and adipose tissue. All membrane-localized enzymes are coloured dark green in the image. First, dihydroxyacetone phosphate (or glycerone phosphate) from glycolysis is used by the cytosolic enzyme glycerol-3-phosphate dehydrogenase [NAD(+)] to synthesize sn-glycerol 3-phosphate. Second, the mitochondrial outer membrane enzyme glycerol-3-phosphate acyltransferase esterifies an acyl-group to the sn-1 position of sn-glycerol 3-phosphate to form 1-acyl-sn-glycerol 3-phosphate (lysophosphatidic acid or LPA). The next three steps are localized to the endoplasmic reticulum membrane. The enzyme 1-acyl-sn-glycerol-3-phosphate acyltransferase converts LPA into phosphatidic acid (1,2-diacyl-sn-glycerol 3-phosphate) by esterifying an acyl-group to the sn-2 position of the glycerol backbone. Next, magnesium-dependent phosphatidate phosphatase catalyzes the conversion of phosphatidic acid into diacylglycerol. Last, the enzyme diacylglycerol O-acyltransferase synthesizes triacylglycerol from diacylglycerol and a fatty acyl-CoA.